Pathway: Metabolic pathways - Caldicellulosiruptor hydrothermalis (part 2 of 5)
KEGG pathway chd01100
Organism: Caldicellulosiruptor hydrothermalis (Prokaryotes > Bacteria > other Bacillota > Caldicellulosiruptor)
Derived from the reference map by orthology, which does not show that the pathway is active here.

Proline biosynthesis, glutamate => proline (module M00015, complete in this genome):
4. (S)-1-Pyrroline-5-carboxylate <=> L-Proline. L-Proline + NADP+ <=> (S)-1-Pyrroline-5-carboxylate + NADPH + H+ (R01251, EC 1.5.1.2). Catalysed by pyrroline-5-carboxylate reductase: Calhy_1387.

Pyruvate oxidation, pyruvate => acetyl-CoA (module M00307, complete in this genome):
1. Pyruvate + Thiamin diphosphate => 2-(alpha-Hydroxyethyl)thiamine diphosphate. Pyruvate + Thiamin diphosphate <=> 2-(alpha-Hydroxyethyl)thiamine diphosphate + CO2 (R00014, EC 2.2.1.6). Catalysed by acetolactate synthase I/II/III large subunit: Calhy_1989, Calhy_2168; acetolactate synthase I/III small subunit: Calhy_2167.
2. 2-(alpha-Hydroxyethyl)thiamine diphosphate + Enzyme N6-(lipoyl)lysine => [Dihydrolipoyllysine-residue acetyltransferase] S-acetyldihydrolipoyllysine + Thiamin diphosphate. Reaction R03270. No gene is listed for this step.
3. [Dihydrolipoyllysine-residue acetyltransferase] S-acetyldihydrolipoyllysine => Acetyl-CoA + Enzyme N6-(dihydrolipoyl)lysine. Acetyl-CoA + Enzyme N6-(dihydrolipoyl)lysine <=> CoA + [Dihydrolipoyllysine-residue acetyltransferase] S-acetyldihydrolipoyllysine (R02569, EC 2.3.1.12). Catalysed by pyruvate dehydrogenase E2 component (dihydrolipoyllysine-residue acetyltransferase): Calhy_1967.
  Alternative to steps 1-3: Pyruvate <=> Acetyl-CoA. Pyruvate + CoA + NAD+ <=> Acetyl-CoA + CO2 + NADH + H+ (R00209, EC 1.2.1.104). Catalysed by dihydrolipoyl dehydrogenase: Calhy_1966; pyruvate dehydrogenase E2 component (dihydrolipoyllysine-residue acetyltransferase): Calhy_1967. Alternatively: 2 Reduced ferredoxin + Acetyl-CoA + CO2 + 2 H+ <=> 2 Oxidized ferredoxin + Pyruvate + CoA (R01196, EC 1.2.7.1, 1.2.7.11). Catalysed by pyruvate ferredoxin oxidoreductase alpha subunit: Calhy_1042, Calhy_1814; pyruvate ferredoxin oxidoreductase beta subunit: Calhy_1813; pyruvate ferredoxin oxidoreductase delta subunit: Calhy_1815; pyruvate ferredoxin oxidoreductase gamma subunit: Calhy_1041, Calhy_1816; 2-oxoglutarate/2-oxoacid ferredoxin oxidoreductase subunit alpha: Calhy_1640; 2-oxoglutarate/2-oxoacid ferredoxin oxidoreductase subunit beta: Calhy_1639.
4. Enzyme N6-(dihydrolipoyl)lysine <=> Enzyme N6-(lipoyl)lysine. Enzyme N6-(dihydrolipoyl)lysine + NAD+ <=> Enzyme N6-(lipoyl)lysine + NADH + H+ (R07618, EC 1.8.1.4). Catalysed by dihydrolipoyl dehydrogenase: Calhy_1966.

Arginine biosynthesis, ornithine => arginine (module M00844, complete in this genome):
1. Carbamoyl phosphate + L-Ornithine <=> L-Citrulline. Carbamoyl phosphate + L-Ornithine <=> Orthophosphate + L-Citrulline (R01398, EC 2.1.3.3). Catalysed by ornithine carbamoyltransferase: Calhy_1195.
2. L-Citrulline + L-Aspartate <=> N-(L-Arginino)succinate. ATP + L-Citrulline + L-Aspartate <=> AMP + Diphosphate + N-(L-Arginino)succinate (R01954, EC 6.3.4.5). Catalysed by argininosuccinate synthase: Calhy_1476.
3. N-(L-Arginino)succinate <=> L-Arginine + Fumarate. N-(L-Arginino)succinate <=> Fumarate + L-Arginine (R01086, EC 4.3.2.1). Catalysed by argininosuccinate lyase: Calhy_1477.

GDP-Man biosynthesis, Fru-6P => GDP-Man (module M01000, complete in this genome):
1. D-Fructose 6-phosphate <=> D-Mannose 6-phosphate. D-Mannose 6-phosphate <=> D-Fructose 6-phosphate (R00772, EC 5.3.1.8). Catalysed by glucose/mannose-6-phosphate isomerase: Calhy_2037.
2. D-Mannose 6-phosphate <=> D-Mannose 1-phosphate (R01818, EC 5.4.2.8). Catalysed by mannose-1-phosphate guanylyltransferase / phosphomannomutase: Calhy_2368.
3. D-Mannose 1-phosphate <=> GDP-mannose. GTP + D-Mannose 1-phosphate <=> Diphosphate + GDP-mannose (R00885, EC 2.7.7.13). Catalysed by mannose-1-phosphate guanylyltransferase: Calhy_1265, Calhy_2255; mannose-1-phosphate guanylyltransferase / phosphomannomutase: Calhy_2368.

UDP-Gal biosynthesis, Gal => UDP-Gal (module M00554, complete in this genome):
1. alpha-D-Galactose <=> alpha-D-Galactose 1-phosphate. ATP + alpha-D-Galactose <=> ADP + alpha-D-Galactose 1-phosphate (R01092, EC 2.7.1.6). Catalysed by galactokinase: Calhy_1767.
2. alpha-D-Galactose 1-phosphate <=> UDP-alpha-D-galactose. UDP-glucose + alpha-D-Galactose 1-phosphate <=> D-Glucose 1-phosphate + UDP-alpha-D-galactose (R00955, EC 2.7.7.12). Catalysed by UDPglucose--hexose-1-phosphate uridylyltransferase: Calhy_1768.

Phosphate acetyltransferase-acetate kinase pathway, acetyl-CoA => acetate (module M00579, complete in this genome):
1. Acetyl-CoA <=> Acetyl phosphate. Acetyl-CoA + Orthophosphate <=> CoA + Acetyl phosphate (R00230, EC 2.3.1.8). Catalysed by phosphate acetyltransferase: Calhy_1242.
2. Acetyl phosphate <=> Acetate. ATP + Acetate <=> ADP + Acetyl phosphate (R00315, EC 2.7.2.1). Catalysed by acetate kinase: Calhy_1243.

Lipoic acid biosynthesis, plants and bacteria, octanoyl-ACP => dihydrolipoyl-E2/H (module M00881, complete in this genome):
1. Octanoyl-[acp] <=> [Lipoyl-carrier protein E2]-N6-octanoyl-L-lysine. Reaction R12427. No gene is listed for this step.
2. [Lipoyl-carrier protein E2]-N6-octanoyl-L-lysine <=> Enzyme N6-(dihydrolipoyl)lysine. [Lipoyl-carrier protein E2]-N6-octanoyl-L-lysine + [Fe-S] cluster scaffold protein carrying a [4Fe-4S]2+ cluster + 2 S-Adenosyl-L-methionine + 2 Reduced [2Fe-2S] ferredoxin + 8 H+ <=> Enzyme N6-(dihydrolipoyl)lysine + [Fe-S] cluster scaffold protein + 2 Hydrogen sulfide + 4 Fe2+ + 2 L-Methionine + 2 5'-Deoxyadenosine + 2 Oxidized [2Fe-2S] ferredoxin (R12423, EC 2.8.1.8). Catalysed by lipoyl synthase: Calhy_1968.
3. From the substrate of step 1: Octanoyl-[acp] <=> [Glycine cleavage system H]-N6-octanoyl-L-lysine. Reaction R12428. No gene is listed for this step.
4. [Glycine cleavage system H]-N6-octanoyl-L-lysine <=> Dihydrolipoylprotein. [Glycine cleavage system H]-N6-octanoyl-L-lysine + [Fe-S] cluster scaffold protein carrying a [4Fe-4S]2+ cluster + 2 S-Adenosyl-L-methionine + 2 Reduced [2Fe-2S] ferredoxin + 8 H+ <=> Dihydrolipoylprotein + [Fe-S] cluster scaffold protein + 2 Hydrogen sulfide + 4 Fe2+ + 2 L-Methionine + 2 5'-Deoxyadenosine + 2 Oxidized [2Fe-2S] ferredoxin (R12424, EC 2.8.1.8). Catalysed by lipoyl synthase: Calhy_1968.

Tetrahydrofolate biosynthesis, GTP => THF (module M00126, partly present):
1. GTP <=> Formamidopyrimidine nucleoside triphosphate. Reaction R00428 (Calhy_2224), as in step 1 of module M00988.
2. Formamidopyrimidine nucleoside triphosphate <=> 2,5-Diaminopyrimidine nucleoside triphosphate. Reaction R05046 (Calhy_2224), as in step 2 of module M00988.
3. 2,5-Diaminopyrimidine nucleoside triphosphate <=> 2,5-Diamino-6-(5'-triphosphoryl-3',4'-trihydroxy-2'-oxopentyl)-amino-4-oxopyrimidine. Reaction R05048 (Calhy_2224), as in step 3 of module M00988.
4. 2,5-Diamino-6-(5'-triphosphoryl-3',4'-trihydroxy-2'-oxopentyl)-amino-4-oxopyrimidine <=> 7,8-Dihydroneopterin 3'-triphosphate. Reaction R04639 (Calhy_2224), as in step 4 of module M00988.
5. 7,8-Dihydroneopterin 3'-triphosphate <=> Dihydroneopterin phosphate. Reaction R04638. No gene is listed for this step.
6. Dihydroneopterin phosphate <=> 7,8-Dihydroneopterin. Reaction R04621. No gene is listed for this step.
  Alternative to steps 5-6: 7,8-Dihydroneopterin 3'-triphosphate <=> 7,8-Dihydroneopterin. 7,8-Dihydroneopterin 3'-triphosphate + 3 H2O <=> 7,8-Dihydroneopterin + 3 Orthophosphate (R04620, EC 3.1.3.1). Catalysed by alkaline phosphatase: Calhy_2611.
7. 7,8-Dihydroneopterin <=> 6-(Hydroxymethyl)-7,8-dihydropterin. Reaction R03504. No gene is listed for this step.
8. 6-(Hydroxymethyl)-7,8-dihydropterin <=> 6-Hydroxymethyl-7,8-dihydropterin diphosphate. ATP + 6-(Hydroxymethyl)-7,8-dihydropterin <=> AMP + 6-Hydroxymethyl-7,8-dihydropterin diphosphate (R03503, EC 2.7.6.3). Catalysed by 2-amino-4-hydroxy-6-hydroxymethyldihydropteridine diphosphokinase: Calhy_2405.
9. From the product of step 7: 6-(Hydroxymethyl)-7,8-dihydropterin <=> Dihydropteroate. 6-(Hydroxymethyl)-7,8-dihydropterin + 4-Aminobenzoate <=> Dihydropteroate + H2O (R03066, EC 2.5.1.15). Catalysed by dihydropteroate synthase: Calhy_2407.
10. From the product of step 8: 6-Hydroxymethyl-7,8-dihydropterin diphosphate <=> Dihydropteroate. 6-Hydroxymethyl-7,8-dihydropterin diphosphate + 4-Aminobenzoate <=> Diphosphate + Dihydropteroate (R03067, EC 2.5.1.15). Catalysed by dihydropteroate synthase: Calhy_2407.
11. Dihydropteroate <=> Dihydrofolate. ATP + Dihydropteroate + L-Glutamate <=> ADP + Orthophosphate + Dihydrofolate (R02237, EC 6.3.2.12, 6.3.2.17). Catalysed by dihydrofolate synthase / folylpolyglutamate synthase: Calhy_1246.
12. Dihydrofolate <=> Tetrahydrofolate. Reaction R00936 or R00939. No gene is listed for this step.

Lysine biosynthesis, succinyl-DAP pathway, aspartate => lysine (module M00016, partly present):
1. L-Aspartate <=> 4-Phospho-L-aspartate. Reaction R00480 (Calhy_0814), as in step 1 of module M00527.
2. 4-Phospho-L-aspartate <=> L-Aspartate 4-semialdehyde. Reaction R02291 (Calhy_1599), as in step 2 of module M00527.
3. L-Aspartate 4-semialdehyde <=> (2S,4S)-4-Hydroxy-2,3,4,5-tetrahydrodipicolinate. Reaction R10147 (Calhy_1600, Calhy_2203), as in step 3 of module M00527.
4. (2S,4S)-4-Hydroxy-2,3,4,5-tetrahydrodipicolinate <=> 2,3,4,5-Tetrahydrodipicolinate. Reaction R04198 (Calhy_1601), as in step 4 of module M00527. Alternatively: Reaction R04199 (Calhy_1601), as in step 4 of module M00527.
5. 2,3,4,5-Tetrahydrodipicolinate <=> N-Succinyl-2-L-amino-6-oxoheptanedioate. Reaction R04365. No gene is listed for this step.
6. N-Succinyl-2-L-amino-6-oxoheptanedioate <=> N-Succinyl-LL-2,6-diaminoheptanedioate. N-Succinyl-LL-2,6-diaminoheptanedioate + 2-Oxoglutarate <=> N-Succinyl-2-L-amino-6-oxoheptanedioate + L-Glutamate (R04475, EC 2.6.1.17). Catalysed by acetylornithine/N-succinyldiaminopimelate aminotransferase: Calhy_0910.
7. N-Succinyl-LL-2,6-diaminoheptanedioate <=> LL-2,6-Diaminoheptanedioate. N-Succinyl-LL-2,6-diaminoheptanedioate + H2O <=> Succinate + LL-2,6-Diaminoheptanedioate (R02734, EC 3.5.1.18). Catalysed by succinyl-diaminopimelate desuccinylase: Calhy_2234.
8. LL-2,6-Diaminoheptanedioate <=> meso-2,6-Diaminoheptanedioate. Reaction R02735 (Calhy_0640), as in step 6 of module M00527.
9. meso-2,6-Diaminoheptanedioate <=> L-Lysine. Reaction R00451 (Calhy_1897), as in step 7 of module M00527.

Riboflavin biosynthesis, plants and bacteria, GTP => riboflavin/FMN/FAD (module M00125, partly present):
1. GTP <=> 2,5-Diamino-6-(5-phospho-D-ribosylamino)pyrimidin-4(3H)-one. GTP + 4 H2O <=> Formate + 2,5-Diamino-6-(5-phospho-D-ribosylamino)pyrimidin-4(3H)-one + 2 Orthophosphate (R00425, EC 3.5.4.25). Catalysed by 3,4-dihydroxy 2-butanone 4-phosphate synthase / GTP cyclohydrolase II: Calhy_2085.
2. 2,5-Diamino-6-(5-phospho-D-ribosylamino)pyrimidin-4(3H)-one <=> 5-Amino-6-(5'-phosphoribosylamino)uracil. 2,5-Diamino-6-(5-phospho-D-ribosylamino)pyrimidin-4(3H)-one + H2O <=> 5-Amino-6-(5'-phosphoribosylamino)uracil + Ammonia (R03459, EC 3.5.4.26). Catalysed by diaminohydroxyphosphoribosylaminopyrimidine deaminase / 5-amino-6-(5-phosphoribosylamino)uracil reductase: Calhy_2083.
3. 5-Amino-6-(5'-phosphoribosylamino)uracil <=> 5-Amino-6-(5'-phospho-D-ribitylamino)uracil. 5-Amino-6-(5'-phospho-D-ribitylamino)uracil + NADP+ <=> 5-Amino-6-(5'-phosphoribosylamino)uracil + NADPH + H+ (R03458, EC 1.1.1.193). Catalysed by diaminohydroxyphosphoribosylaminopyrimidine deaminase / 5-amino-6-(5-phosphoribosylamino)uracil reductase: Calhy_2083.
4. 5-Amino-6-(5'-phospho-D-ribitylamino)uracil <=> 5-Amino-6-(1-D-ribitylamino)uracil. Reaction R07280. No gene is listed for this step.
5. New starting compound: D-Ribulose 5-phosphate <=> L-3,4-Dihydroxybutan-2-one 4-phosphate. D-Ribulose 5-phosphate <=> L-3,4-Dihydroxybutan-2-one 4-phosphate + Formate (R07281, EC 4.1.99.12). Catalysed by 3,4-dihydroxy 2-butanone 4-phosphate synthase / GTP cyclohydrolase II: Calhy_2085.
6. 5-Amino-6-(1-D-ribitylamino)uracil + L-3,4-Dihydroxybutan-2-one 4-phosphate <=> 6,7-Dimethyl-8-(D-ribityl)lumazine. 5-Amino-6-(1-D-ribitylamino)uracil + L-3,4-Dihydroxybutan-2-one 4-phosphate <=> 6,7-Dimethyl-8-(D-ribityl)lumazine + 2 H2O + Orthophosphate (R04457, EC 2.5.1.78). Catalysed by 6,7-dimethyl-8-ribityllumazine synthase: Calhy_2086.
7. 6,7-Dimethyl-8-(D-ribityl)lumazine <=> Riboflavin. 2 6,7-Dimethyl-8-(D-ribityl)lumazine <=> Riboflavin + 5-Amino-6-(1-D-ribitylamino)uracil (R00066, EC 2.5.1.9). Catalysed by riboflavin synthase: Calhy_2084.
8. Riboflavin <=> FMN. ATP + Riboflavin <=> ADP + FMN (R00549, EC 2.7.1.26). Catalysed by riboflavin kinase / FMN adenylyltransferase: Calhy_1681.
9. FMN <=> FAD. ATP + FMN <=> Diphosphate + FAD (R00161, EC 2.7.7.2). Catalysed by riboflavin kinase / FMN adenylyltransferase: Calhy_1681.

Gluconeogenesis, oxaloacetate => fructose-6P (module M00003, partly present):
1. Oxaloacetate <=> Phosphoenolpyruvate. GTP + Oxaloacetate <=> GDP + Phosphoenolpyruvate + CO2 (R00431, EC 4.1.1.32). Catalysed by phosphoenolpyruvate carboxykinase (GTP): Calhy_2257. Alternatively: ITP + Oxaloacetate <=> IDP + Phosphoenolpyruvate + CO2 (R00726, EC 4.1.1.32). Catalysed by phosphoenolpyruvate carboxykinase (GTP): Calhy_2257.
2. Phosphoenolpyruvate <=> 2-Phospho-D-glycerate. Reaction R00658 (Calhy_1332), as in step 9 of module M00001.
3. 2-Phospho-D-glycerate <=> 3-Phospho-D-glycerate. Reaction R01518 (Calhy_1331), as in step 8 of module M00001.
4. 3-Phospho-D-glycerate <=> 3-Phospho-D-glyceroyl phosphate. Reaction R01512 (Calhy_1330), as in step 7 of module M00001.
5. 3-Phospho-D-glyceroyl phosphate <=> D-Glyceraldehyde 3-phosphate. Reaction R01061 (Calhy_1329), as in step 6 of module M00001.
6. D-Glyceraldehyde 3-phosphate <=> Glycerone phosphate. Reaction R01015 (Calhy_1330), as in step 5 of module M00001.
7. Glycerone phosphate + D-Glyceraldehyde 3-phosphate <=> D-Fructose 1,6-bisphosphate. Reaction R01068 (Calhy_0128, Calhy_2035), as in step 4 of module M00001.
8. D-Fructose 1,6-bisphosphate <=> D-Fructose 6-phosphate. Reaction R00762. No gene is listed for this step.

Citrate cycle (TCA cycle, Krebs cycle) (module M00009, partly present):
1. Acetyl-CoA + Oxaloacetate <=> Citrate. Reaction R00351 (Calhy_0541, Calhy_2133, Calhy_2151), as in step 1 of module M00010.
2. Citrate <=> Isocitrate. Reaction R01325 (Calhy_2131), as in step 2 of module M00010. Then: Reaction R01900 (Calhy_2131), as in step 2 of module M00010. Alternatively: Reaction R01324 (Calhy_2131), as in step 2 of module M00010.
3. Isocitrate <=> 2-Oxoglutarate. Reaction R00709 (Calhy_2130), as in step 3 of module M00010.
4. 2-Oxoglutarate + Enzyme N6-(lipoyl)lysine => [Dihydrolipoyllysine-residue succinyltransferase] S-succinyldihydrolipoyllysine. Reaction R00621 then R03316 or R01700. No gene is listed for this step.
5. [Dihydrolipoyllysine-residue succinyltransferase] S-succinyldihydrolipoyllysine => Succinyl-CoA + Enzyme N6-(dihydrolipoyl)lysine. Reaction R02570. No gene is listed for this step.
6. Enzyme N6-(dihydrolipoyl)lysine <=> Enzyme N6-(lipoyl)lysine. Reaction R07618 (Calhy_1966), as in step 4 of module M00307.
  Alternative to steps 4-5: 2-Oxoglutarate <=> Succinyl-CoA. 2 Reduced ferredoxin + Succinyl-CoA + CO2 + 2 H+ <=> 2 Oxidized ferredoxin + 2-Oxoglutarate + CoA (R01197, EC 1.2.7.11, 1.2.7.3). Catalysed by 2-oxoglutarate/2-oxoacid ferredoxin oxidoreductase subunit alpha: Calhy_1640; 2-oxoglutarate/2-oxoacid ferredoxin oxidoreductase subunit beta: Calhy_1639; 2-oxoglutarate ferredoxin oxidoreductase subunit delta: Calhy_1641; 2-oxoglutarate ferredoxin oxidoreductase subunit gamma: Calhy_1638.
7. Succinyl-CoA <=> Succinate. Reaction R00405 or R00432 or R00727 or R10343. No gene is listed for this step.
8. Succinate <=> Fumarate. Reaction R02164. No gene is listed for this step.
9. Fumarate <=> (S)-Malate. (S)-Malate <=> Fumarate + H2O (R01082, EC 4.2.1.2). Catalysed by fumarate hydratase subunit alpha: Calhy_2602; fumarate hydratase subunit beta: Calhy_2159.
10. (S)-Malate <=> Oxaloacetate. Reaction R00342 or R00361. No gene is listed for this step.

Methionine biosynthesis, aspartate => homoserine => methionine (module M00017, partly present):
1. L-Aspartate <=> 4-Phospho-L-aspartate. Reaction R00480 (Calhy_0814), as in step 1 of module M00527.
2. 4-Phospho-L-aspartate <=> L-Aspartate 4-semialdehyde. Reaction R02291 (Calhy_1599), as in step 2 of module M00527.
3. L-Aspartate 4-semialdehyde <=> L-Homoserine. Reaction R01773 (Calhy_0816), as in step 3 of module M00018. Alternatively: Reaction R01775 (Calhy_0816), as in step 3 of module M00018.
4. L-Homoserine <=> O-Succinyl-L-homoserine. Succinyl-CoA + L-Homoserine <=> CoA + O-Succinyl-L-homoserine (R01777, EC 2.3.1.46). Catalysed by homoserine O-acetyltransferase/O-succinyltransferase: Calhy_1609.
5. O-Succinyl-L-homoserine <=> L-Cystathionine. Reaction R03260. No gene is listed for this step.
6. From the product of step 3: L-Homoserine <=> O-Phospho-L-homoserine. Reaction R01771 (Calhy_0815), as in step 4 of module M00018.
7. O-Phospho-L-homoserine <=> L-Cystathionine. Reaction R13363. No gene is listed for this step.
8. L-Cystathionine <=> L-Homocysteine. Reaction R01286. No gene is listed for this step.
9. L-Homocysteine <=> L-Methionine. 5-Methyltetrahydrofolate + L-Homocysteine <=> Tetrahydrofolate + L-Methionine (R00946, EC 2.1.1.13). Catalysed by methionine synthase / methylenetetrahydrofolate reductase (NADH): Calhy_2297. Alternatively: 5-Methyltetrahydropteroyltri-L-glutamate + L-Homocysteine <=> Tetrahydropteroyltri-L-glutamate + L-Methionine (R04405, EC 2.1.1.14). Catalysed by 5-methyltetrahydropteroyltriglutamate--homocysteine methyltransferase: Calhy_0286.

Thiamine biosynthesis, prokaryotes, AIR (+ DXP/tyrosine) => TMP/TPP (module M00127, partly present):
1. Sulfur-carrier protein <=> Adenylyl-[sulfur-carrier protein]. Sulfur-carrier protein + ATP <=> Adenylyl-[sulfur-carrier protein] + Diphosphate (R07459, EC 2.7.7.73). Catalysed by sulfur carrier protein ThiS adenylyltransferase: Calhy_2277.
2. Adenylyl-[sulfur-carrier protein] <=> Thiocarboxy-[sulfur-carrier protein]. [Enzyme]-S-sulfanylcysteine + Adenylyl-[sulfur-carrier protein] + Reduced acceptor <=> AMP + Thiocarboxy-[sulfur-carrier protein] + [Enzyme]-cysteine + Acceptor (R07461, EC 2.8.1.4). Catalysed by tRNA uracil 4-sulfurtransferase: Calhy_1191.
3. New starting compound: L-Tyrosine <=> Iminoglycine. L-Tyrosine + S-Adenosyl-L-methionine + Reduced acceptor <=> Iminoglycine + 4-Cresol + 5'-Deoxyadenosine + L-Methionine + Acceptor (R10246, EC 4.1.99.19). Catalysed by 2-iminoacetate synthase: Calhy_2278, Calhy_2456.
4. 1-Deoxy-D-xylulose 5-phosphate + Iminoglycine + Thiocarboxy-[sulfur-carrier protein] <=> 2-[(2R,5Z)-2-Carboxy-4-methylthiazol-5(2H)-ylidene]ethyl phosphate. 1-Deoxy-D-xylulose 5-phosphate + Iminoglycine + Thiocarboxy-[sulfur-carrier protein] <=> 2-[(2R,5Z)-2-Carboxy-4-methylthiazol-5(2H)-ylidene]ethyl phosphate + Sulfur-carrier protein + 2 H2O (R10247, EC 2.8.1.10). Catalysed by thiazole synthase: Calhy_2279.
5. 2-[(2R,5Z)-2-Carboxy-4-methylthiazol-5(2H)-ylidene]ethyl phosphate <=> 2-(2-Carboxy-4-methylthiazol-5-yl)ethyl phosphate. Reaction R09977. No gene is listed for this step.
6. New starting compound: Aminoimidazole ribotide <=> 4-Amino-2-methyl-5-(phosphooxymethyl)pyrimidine. Aminoimidazole ribotide + S-Adenosyl-L-methionine <=> 4-Amino-2-methyl-5-(phosphooxymethyl)pyrimidine + 5'-Deoxyadenosine + L-Methionine + Formate + CO (R03472, EC 4.1.99.17). Catalysed by phosphomethylpyrimidine synthase: Calhy_2275.
7. 4-Amino-2-methyl-5-(phosphooxymethyl)pyrimidine <=> 4-Amino-5-hydroxymethyl-2-methylpyrimidine diphosphate. ATP + 4-Amino-2-methyl-5-(phosphooxymethyl)pyrimidine <=> ADP + 4-Amino-5-hydroxymethyl-2-methylpyrimidine diphosphate (R04509, EC 2.7.4.7). Catalysed by hydroxymethylpyrimidine/phosphomethylpyrimidine kinase: Calhy_2274.
8. 4-Amino-5-hydroxymethyl-2-methylpyrimidine diphosphate + 2-(2-Carboxy-4-methylthiazol-5-yl)ethyl phosphate <=> Thiamin monophosphate. 4-Amino-5-hydroxymethyl-2-methylpyrimidine diphosphate + 2-(2-Carboxy-4-methylthiazol-5-yl)ethyl phosphate <=> Thiamin monophosphate + Diphosphate + CO2 (R10712, EC 2.5.1.3). Catalysed by thiamine-phosphate pyrophosphorylase: Calhy_2276.
9. Thiamin monophosphate <=> Thiamin diphosphate. Reaction R00617. No gene is listed for this step.

Reductive acetyl-CoA pathway (Wood-Ljungdahl pathway) (module M00377, partly present):
1. CO2 <=> CO. CO + H2O + 2 Oxidized ferredoxin <=> CO2 + 2 Reduced ferredoxin + 2 H+ (R07157, EC 1.2.7.4). Catalysed by anaerobic carbon-monoxide dehydrogenase iron sulfur subunit: Calhy_0158, Calhy_0240, Calhy_1867; anaerobic carbon-monoxide dehydrogenase catalytic subunit: Calhy_0239.
2. From the substrate of step 1: CO2 <=> Formate. Reaction R00134 or R12754. No gene is listed for this step.
3. Formate + Tetrahydrofolate <=> 10-Formyltetrahydrofolate. Reaction R00943 (Calhy_0555), as in step 4 of module M00140.
4. 10-Formyltetrahydrofolate <=> 5,10-Methenyltetrahydrofolate. Reaction R01655 (Calhy_1748), as in step 3 of module M00140.
5. 5,10-Methenyltetrahydrofolate <=> 5,10-Methylenetetrahydrofolate. Reaction R01220 (Calhy_1748), as in step 2 of module M00140.
6. 5,10-Methylenetetrahydrofolate <=> 5-Methyltetrahydrofolate. 5-Methyltetrahydrofolate + NAD+ <=> 5,10-Methylenetetrahydrofolate + NADH + H+ (R07168, EC 1.5.1.54). Catalysed by methionine synthase / methylenetetrahydrofolate reductase (NADH): Calhy_2297.
7. CO + 5-Methyltetrahydrofolate => Tetrahydrofolate + Acetyl-CoA. 5-Methyltetrahydrofolate + Co(I) corrinoid protein + H+ <=> Methyl-Co(III) corrinoid protein + Tetrahydrofolate (R02289, EC 2.1.1.258). Catalysed by 5-methyltetrahydrofolate corrinoid/iron sulfur protein methyltransferase: Calhy_1941. Then: Acetyl-CoA + Co(I) corrinoid protein + H+ <=> CO + Methyl-Co(III) corrinoid protein + CoA (R08433). No gene is listed for this reaction. Alternatively: Tetrahydrofolate + Acetyl-CoA <=> 5-Methyltetrahydrofolate + CoA + CO (R10243, EC 2.1.1.258). Catalysed by 5-methyltetrahydrofolate corrinoid/iron sulfur protein methyltransferase: Calhy_1941.

C5 isoprenoid biosynthesis, non-mevalonate pathway (module M00096, partly present):
1. D-Glyceraldehyde 3-phosphate + Pyruvate <=> 1-Deoxy-D-xylulose 5-phosphate. Pyruvate + D-Glyceraldehyde 3-phosphate <=> 1-Deoxy-D-xylulose 5-phosphate + CO2 (R05636, EC 2.2.1.7). Catalysed by 1-deoxy-D-xylulose-5-phosphate synthase: Calhy_1438.
2. 1-Deoxy-D-xylulose 5-phosphate <=> 2-C-Methyl-D-erythritol 4-phosphate. 2-C-Methyl-D-erythritol 4-phosphate + NADP+ <=> 1-Deoxy-D-xylulose 5-phosphate + NADPH + H+ (R05688, EC 1.1.1.267). Catalysed by 1-deoxy-D-xylulose-5-phosphate reductoisomerase: Calhy_0936.
3. 2-C-Methyl-D-erythritol 4-phosphate <=> 4-(Cytidine 5'-diphospho)-2-C-methyl-D-erythritol. 2-C-Methyl-D-erythritol 4-phosphate + CTP <=> 4-(Cytidine 5'-diphospho)-2-C-methyl-D-erythritol + Diphosphate (R05633, EC 2.7.7.60). Catalysed by 2-C-methyl-D-erythritol 4-phosphate cytidylyltransferase: Calhy_1215.
4. 4-(Cytidine 5'-diphospho)-2-C-methyl-D-erythritol <=> 2-Phospho-4-(cytidine 5'-diphospho)-2-C-methyl-D-erythritol. 4-(Cytidine 5'-diphospho)-2-C-methyl-D-erythritol + ATP <=> 2-Phospho-4-(cytidine 5'-diphospho)-2-C-methyl-D-erythritol + ADP (R05634, EC 2.7.1.148). Catalysed by 4-diphosphocytidyl-2-C-methyl-D-erythritol kinase: Calhy_1199.
5. 2-Phospho-4-(cytidine 5'-diphospho)-2-C-methyl-D-erythritol <=> 2-C-Methyl-D-erythritol 2,4-cyclodiphosphate. 2-Phospho-4-(cytidine 5'-diphospho)-2-C-methyl-D-erythritol <=> 2-C-Methyl-D-erythritol 2,4-cyclodiphosphate + CMP (R05637, EC 4.6.1.12). Catalysed by 2-C-methyl-D-erythritol 2,4-cyclodiphosphate synthase: Calhy_1597.
6. 2-C-Methyl-D-erythritol 2,4-cyclodiphosphate <=> 1-Hydroxy-2-methyl-2-butenyl 4-diphosphate. 2-C-Methyl-D-erythritol 2,4-cyclodiphosphate + 2 Reduced ferredoxin <=> 1-Hydroxy-2-methyl-2-butenyl 4-diphosphate + H2O + 2 Oxidized ferredoxin (R08689, EC 1.17.7.1). Catalysed by (E)-4-hydroxy-3-methylbut-2-enyl-diphosphate synthase: Calhy_0938. Alternatively: 1-Hydroxy-2-methyl-2-butenyl 4-diphosphate + H2O + Oxidized flavodoxin <=> 2-C-Methyl-D-erythritol 2,4-cyclodiphosphate + Reduced flavodoxin (R10859, EC 1.17.7.3). Catalysed by (E)-4-hydroxy-3-methylbut-2-enyl-diphosphate synthase: Calhy_0938.
7. 1-Hydroxy-2-methyl-2-butenyl 4-diphosphate <=> Isopentenyl diphosphate. Reaction R05884. No gene is listed for this step.
8. Isopentenyl diphosphate <=> Dimethylallyl diphosphate. Reaction R01123. No gene is listed for this step.

Siroheme biosynthesis, glutamyl-tRNA => siroheme (module M00846, partly present):
1. L-Glutamyl-tRNA(Glu) <=> (S)-4-Amino-5-oxopentanoate. L-Glutamyl-tRNA(Glu) + NADPH + H+ <=> (S)-4-Amino-5-oxopentanoate + tRNA(Glu) + NADP+ (R04109, EC 1.2.1.70). Catalysed by glutamyl-tRNA reductase: Calhy_1530.
2. (S)-4-Amino-5-oxopentanoate <=> 5-Aminolevulinate. 5-Aminolevulinate <=> (S)-4-Amino-5-oxopentanoate (R02272, EC 5.4.3.8). Catalysed by glutamate-1-semialdehyde 2,1-aminomutase: Calhy_1525.
3. 5-Aminolevulinate <=> Porphobilinogen. 2 5-Aminolevulinate <=> Porphobilinogen + 2 H2O (R00036, EC 4.2.1.24). Catalysed by porphobilinogen synthase: Calhy_1526.
4. Porphobilinogen <=> Hydroxymethylbilane. 4 Porphobilinogen + H2O <=> Hydroxymethylbilane + 4 Ammonia (R00084, EC 2.5.1.61). Catalysed by hydroxymethylbilane synthase: Calhy_1528.
5. Hydroxymethylbilane <=> Uroporphyrinogen III. Hydroxymethylbilane <=> Uroporphyrinogen III + H2O (R03165, EC 4.2.1.75). Catalysed by uroporphyrinogen III methyltransferase / synthase: Calhy_1527.
6. Uroporphyrinogen III <=> Precorrin 2. 2 S-Adenosyl-L-methionine + Uroporphyrinogen III <=> 2 S-Adenosyl-L-homocysteine + Precorrin 2 (R03194, EC 2.1.1.107). Catalysed by uroporphyrinogen III methyltransferase / synthase: Calhy_1527.
7. Precorrin 2 <=> Sirohydrochlorin. Precorrin 2 + NAD+ <=> Sirohydrochlorin + NADH + H+ (R03947, EC 1.3.1.76). Catalysed by precorrin-2 dehydrogenase: Calhy_1529.
8. Sirohydrochlorin <=> Siroheme. Reaction R02864. No gene is listed for this step.

De novo pyrimidine biosynthesis, glutamine (+ PRPP) => UMP (module M00051, partly present):
1. L-Glutamine <=> Carbamoyl phosphate. 2 ATP + L-Glutamine + HCO3- + H2O <=> 2 ADP + Orthophosphate + L-Glutamate + Carbamoyl phosphate (R00575, EC 6.3.5.5). Catalysed by carbamoyl-phosphate synthase large subunit: Calhy_1196, Calhy_1351; carbamoyl-phosphate synthase small subunit: Calhy_1197.
2. Carbamoyl phosphate <=> N-Carbamoyl-L-aspartate. Carbamoyl phosphate + L-Aspartate <=> Orthophosphate + N-Carbamoyl-L-aspartate (R01397, EC 2.1.3.2). Catalysed by aspartate carbamoyltransferase catalytic subunit: Calhy_1354.
3. N-Carbamoyl-L-aspartate <=> (S)-Dihydroorotate. (S)-Dihydroorotate + H2O <=> N-Carbamoyl-L-aspartate (R01993, EC 3.5.2.3). Catalysed by dihydroorotase: Calhy_1353.
4. (S)-Dihydroorotate <=> Orotate. (S)-Dihydroorotate + NAD+ <=> Orotate + H+ + NADH (R01869, EC 1.3.1.14). Catalysed by dihydroorotate dehydrogenase electron transfer subunit: Calhy_1350; dihydroorotate dehydrogenase (NAD+) catalytic subunit: Calhy_1349.
5. Orotate + 5-Phospho-alpha-D-ribose 1-diphosphate <=> Orotidine 5'-phosphate. Orotidine 5'-phosphate + Diphosphate <=> Orotate + 5-Phospho-alpha-D-ribose 1-diphosphate (R01870, EC 2.4.2.10). Catalysed by orotate phosphoribosyltransferase: Calhy_1347.
6. Orotidine 5'-phosphate <=> UMP. Orotidine 5'-phosphate <=> UMP + CO2 (R00965, EC 4.1.1.23). Catalysed by orotidine-5'-phosphate decarboxylase: Calhy_1352.

Pimeloyl-ACP biosynthesis, BioC-BioH pathway, malonyl-ACP => pimeloyl-ACP (module M00572, partly present):
1. Malonyl-[acyl-carrier protein] <=> Malonyl-[acp] methyl ester. Reaction R09543. No gene is listed for this step.
2. Malonyl-[acp] methyl ester <=> 3-Ketoglutaryl-[acp] methyl ester. Malonyl-[acp] methyl ester + Malonyl-[acyl-carrier protein] <=> 3-Ketoglutaryl-[acp] methyl ester + CO2 + Acyl-carrier protein (R10115, EC 2.3.1.179). Catalysed by 3-oxoacyl-[acyl-carrier-protein] synthase II: Calhy_1576.
3. 3-Ketoglutaryl-[acp] methyl ester <=> 3-Hydroxyglutaryl-[acp] methyl ester. 3-Ketoglutaryl-[acp] methyl ester + NADPH + H+ <=> 3-Hydroxyglutaryl-[acp] methyl ester + NADP+ (R10116, EC 1.1.1.100). Catalysed by 3-oxoacyl-[acyl-carrier protein] reductase: Calhy_1578.
4. 3-Hydroxyglutaryl-[acp] methyl ester <=> Enoylglutaryl-[acp] methyl ester. 3-Hydroxyglutaryl-[acp] methyl ester <=> Enoylglutaryl-[acp] methyl ester + H2O (R10117, EC 4.2.1.59). Catalysed by 3-hydroxyacyl-[acyl-carrier-protein] dehydratase: Calhy_0709.
5. Enoylglutaryl-[acp] methyl ester <=> Glutaryl-[acp] methyl ester. Reaction R10118. No gene is listed for this step.
6. Glutaryl-[acp] methyl ester <=> 3-Ketopimeloyl-[acp] methyl ester. Glutaryl-[acp] methyl ester + Malonyl-[acyl-carrier protein] <=> 3-Ketopimeloyl-[acp] methyl ester + CO2 + Acyl-carrier protein (R10119, EC 2.3.1.179). Catalysed by 3-oxoacyl-[acyl-carrier-protein] synthase II: Calhy_1576.
7. 3-Ketopimeloyl-[acp] methyl ester <=> 3-Hydroxypimeloyl-[acp] methyl ester. 3-Ketopimeloyl-[acp] methyl ester + NADPH + H+ <=> 3-Hydroxypimeloyl-[acp] methyl ester + NADP+ (R10120, EC 1.1.1.100). Catalysed by 3-oxoacyl-[acyl-carrier protein] reductase: Calhy_1578.
8. 3-Hydroxypimeloyl-[acp] methyl ester <=> Enoylpimeloyl-[acp] methyl ester. 3-Hydroxypimeloyl-[acp] methyl ester <=> Enoylpimeloyl-[acp] methyl ester + H2O (R10121, EC 4.2.1.59). Catalysed by 3-hydroxyacyl-[acyl-carrier-protein] dehydratase: Calhy_0709.
9. Enoylpimeloyl-[acp] methyl ester <=> Pimeloyl-[acyl-carrier protein] methyl ester. Reaction R10122. No gene is listed for this step.
10. Pimeloyl-[acyl-carrier protein] methyl ester <=> Pimeloyl-[acyl-carrier protein]. Reaction R09725. No gene is listed for this step.

Arginine biosynthesis, glutamate => acetylcitrulline => arginine (module M00845, partly present):
1. L-Glutamate <=> N-Acetyl-L-glutamate. Acetyl-CoA + L-Glutamate <=> CoA + N-Acetyl-L-glutamate (R00259, EC 2.3.1.1). Catalysed by N-acetylglutamate synthase: Calhy_0564.
